bin_018 (David-Lee86/min-com-choc): [2Fe-2S] iron-sulfur cluster biosynthesis
Organism: an organism or community that the file does not name
10 reactions and 6 genes.

1. IscS (RXN-15881)
   L-cysteine + an [L-cysteine desulfurase] => L-alanine + an S-sulfanyl-[L-cysteine desulfurase]  (cytosol)
   Genes: (bin_018_contig180_3281_4054_+) or (bin_018_contig180_1967_2338_+) or (bin_018_contig180_4153_4347_+) or (bin_018_contig117_4884_5489_-) or (bin_018_contig180_3071_3202_+) or (bin_018_contig180_2343_3065_+)

2. RXN-14381
   an S-sulfanyl-[L-cysteine desulfurase] + a [disordered-form [Fe-S] cluster scaffold protein] => an S-sulfanyl-[cysteine desulfurase]-[disordered-form scaffold protein] complex  (cytosol)

3. RXN-14384
   an S-sulfanyl-[cysteine desulfurase]-[disordered-form scaffold protein] complex => a [cysteine desulfurase]-S-sulfanyl-[disordered-form scaffold protein] complex  (cytosol)

4. RXN-14385
   L-cysteine + a [cysteine desulfurase]-S-sulfanyl-[disordered-form scaffold protein] complex => L-alanine + an S-sulfanyl-[cysteine desulfurase]-S-sulfanyl-[disordered-form scaffold protein] complex  (cytosol)
   Genes: (bin_018_contig180_3281_4054_+) or (bin_018_contig180_1967_2338_+) or (bin_018_contig180_4153_4347_+) or (bin_018_contig117_4884_5489_-) or (bin_018_contig180_3071_3202_+) or (bin_018_contig180_2343_3065_+)

5. RXN-14386
   an S-sulfanyl-[cysteine desulfurase]-S-sulfanyl-[disordered-form scaffold protein] complex => a [cysteine desulfurase]-(S-sulfanyl)2-[disordered-form scaffold protein] complex  (cytosol)

6. RXN-14387
   a [cysteine desulfurase]-(S-sulfanyl)2-[disordered-form scaffold protein] complex + 2 Fe3+ => a [cysteine desulfurase]-[scaffold protein-(2Fe-2S)] complex  (cytosol)

7. RXN-14388
   a [cysteine desulfurase]-[scaffold protein-(2Fe-2S)] complex + an [Fe-S cluster biosynthesis co-chaperone] => a [co-chaperone]-[scaffold protein-(2Fe-2S)] complex + an [L-cysteine desulfurase]  (cytosol)

8. RXN-14389
   a [co-chaperone]-[scaffold protein-(2Fe-2S)] complex + an [Fe-S cluster biosynthesis chaperone]-ATP => a [chaperone-ATP]-[co-chaperone]-[scaffold protein-(2Fe-2S)] complex  (cytosol)

9. RXN-14390
   a [chaperone-ATP]-[co-chaperone]-[scaffold protein-(2Fe-2S)] complex + an apo-iron-sulfur protein => a [chaperone-ADP]-[disordered-form scaffold protein] complex + an [Fe-S cluster biosynthesis co-chaperone] + an [2Fe-2S] cluster protein + phosphate  (cytosol)

10. RXN-14391
   a [chaperone-ADP]-[disordered-form scaffold protein] complex + ATP => an [Fe-S cluster biosynthesis chaperone]-ATP + a [disordered-form [Fe-S] cluster scaffold protein] + ADP  (cytosol)

Genes: bin_018_contig180_3281_4054_+, bin_018_contig180_1967_2338_+, bin_018_contig180_4153_4347_+, bin_018_contig117_4884_5489_-, bin_018_contig180_3071_3202_+, bin_018_contig180_2343_3065_+